AGORA2 Mogibacterium sp CM50: Vitamin B2 metabolism
Organism: Mogibacterium sp CM50
10 reactions and 8 genes.
Reactions are grouped by the subsystem they have in other AGORA2 strains.

reaction | equation | compartment | EC | gene rule | PMID
3,4-Dihydroxy-2-butanone-4-phosphate synthase | D-ribulose 5-phosphate(2-) -> 3,4-dihydroxy-2-butanone 4-phosphate + Formate + proton | cytoplasm | 4.1.99.12 | HMPREF1152_RS00220 and HMPREF1152_RS00220 | -
riboflavin synthase | 4-(1-D-Ribitylamino)-5-aminouracil + 3,4-dihydroxy-2-butanone 4-phosphate -> 6,7-Dimethyl-8-(1-D-ribityl)lumazine + 2 Water + hydrogenphosphate | cytoplasm | 2.5.1.9 | HMPREF1152_RS00225 | -
riboflavin synthase | 2 6,7-Dimethyl-8-(1-D-ribityl)lumazine -> 4-(1-D-Ribitylamino)-5-aminouracil + Riboflavin | cytoplasm | 2.5.1.9 | HMPREF1152_RS00215 | -
Riboflavin Kinase | ATP + Riboflavin -> ADP + FMN + proton | cytoplasm | 2.7.1.26 | HMPREF1152_RS08395 and HMPREF1152_RS08395 | -
FMN Adenylyltransferase | ATP + FMN + proton -> Flavin adenine dinucleotide oxidized + Diphosphate | cytoplasm | 2.7.7.2 | HMPREF1152_RS08395 and HMPREF1152_RS08395 | -
Ferroxidase | 4 Fe2+ + 4 proton + O2 -> 4 Fe3+ + 2 Water | cytoplasm | 1.16.3.1 | HMPREF1152_RS07555 | -
GTP cyclohydrolase II | GTP + 3 Water -> 2,5-Diamino-6-hydroxy-4-(5-phosphoribosylamino)-pyrimidine + Formate + 2 proton + Diphosphate | cytoplasm | 3.5.4.25 | HMPREF1152_RS00220 | -
diaminohydroxyphosphoribosylaminopyrimidine deaminase | 2,5-Diamino-6-hydroxy-4-(5-phosphoribosylamino)-pyrimidine + Water + proton -> 5-Amino-6-(5-phosphoribosylamino)uracil + Ammonium | cytoplasm | 3.5.4.26 | HMPREF1152_RS00210 and HMPREF1152_RS00210 | -
5-amino-6-(5-phosphoribosylamino)uracil reductase | 5-Amino-6-(5-phosphoribosylamino)uracil + proton + Nicotinamide adenine dinucleotide phosphate - reduced -> 5-Amino-6-(5-phosphoribitylamino)uracil + Nicotinamide adenine dinucleotide phosphate | cytoplasm | 1.1.1.193 | HMPREF1152_RS00210 | -
GTP diphosphokinase | ATP + GTP -> AMP + Guanosine 3-diphosphate 5-triphosphate + proton | cytoplasm | 2.7.6.5 | HMPREF1152_RS07915 or HMPREF1152_RS05100 | -

Genes: HMPREF1152_RS00210, HMPREF1152_RS00220, HMPREF1152_RS07555, HMPREF1152_RS08395, HMPREF1152_RS07915, HMPREF1152_RS05100, HMPREF1152_RS00225, HMPREF1152_RS00215